RA8 (SystemsBioinformatics/pub-data), a genome-scale metabolic model of Pseudomonas putida KT2440: subsystems with one or two reactions (part 4 of 7)

starch biosynthesis
1. alpha-phosphoglucomutase (PHOSPHOGLUCMUT-RXN), EC 5.4.2.2
   alpha-D-glucopyranose 1-phosphate <=> D-glucose-6-phosphate  (system)
   Genes: PP_3578 or PP_5288
2. phosphoglucose isomerase;glucose-6-phosphate isomerase;Glucose-6-phosphate isomerase;glucose 6-phosphate isomerase;phosphohexose isomerase (PGLUCISOM-RXN), EC 5.3.1.9
   D-glucose-6-phosphate <=> beta-D-fructofuranose 6-phosphate  (system)
   Genes: PP_1808 or PP_4701

D-galactose degradation I (Leloir pathway)
1. alpha-phosphoglucomutase (PHOSPHOGLUCMUT-RXN), EC 5.4.2.2
   alpha-D-glucopyranose 1-phosphate <=> D-glucose-6-phosphate  (system)
   Genes: PP_3578 or PP_5288

D-galactose degradation V (Leloir pathway)
1. alpha-phosphoglucomutase (PHOSPHOGLUCMUT-RXN), EC 5.4.2.2
   alpha-D-glucopyranose 1-phosphate <=> D-glucose-6-phosphate  (system)
   Genes: PP_3578 or PP_5288

glycogen degradation II
1. alpha-phosphoglucomutase (PHOSPHOGLUCMUT-RXN), EC 5.4.2.2
   alpha-D-glucopyranose 1-phosphate <=> D-glucose-6-phosphate  (system)
   Genes: PP_3578 or PP_5288

sucrose degradation IV (sucrose phosphorylase)
1. alpha-phosphoglucomutase (PHOSPHOGLUCMUT-RXN), EC 5.4.2.2
   alpha-D-glucopyranose 1-phosphate <=> D-glucose-6-phosphate  (system)
   Genes: PP_3578 or PP_5288
2. phosphoglucose isomerase;glucose-6-phosphate isomerase;Glucose-6-phosphate isomerase;glucose 6-phosphate isomerase;phosphohexose isomerase (PGLUCISOM-RXN), EC 5.3.1.9
   D-glucose-6-phosphate <=> beta-D-fructofuranose 6-phosphate  (system)
   Genes: PP_1808 or PP_4701

streptomycin biosynthesis
1. alpha-phosphoglucomutase (PHOSPHOGLUCMUT-RXN), EC 5.4.2.2
   alpha-D-glucopyranose 1-phosphate <=> D-glucose-6-phosphate  (system)
   Genes: PP_3578 or PP_5288

UDP-alpha-D-glucose biosynthesis I
1. alpha-phosphoglucomutase (PHOSPHOGLUCMUT-RXN), EC 5.4.2.2
   alpha-D-glucopyranose 1-phosphate <=> D-glucose-6-phosphate  (system)
   Genes: PP_3578 or PP_5288
2. UDP-glucose pyrophosphorylase;UTP-glucose-1-phosphate uridylyltransferase;UTP:glucose-1-phosphate uridylyltransferase;UDP-galactose/glucose pyrophosphorylase;UDP-D-glucose pyrophosphorylase;UTP--glucose-1-phosphate uridylyltransferase;UTPmdashglucose-1-phosphate uridylyltransferase (GLUC1PURIDYLTRANS-RXN), EC 2.7.7.64, 2.7.7.9
   alpha-D-glucopyranose 1-phosphate + H+ + UTP <=> UDP-alpha-D-glucose + diphosphate  (system)
   Genes: PP_3821
   Evidence: PMID 16829585

starch degradation III
1. alpha-phosphoglucomutase (PHOSPHOGLUCMUT-RXN), EC 5.4.2.2
   alpha-D-glucopyranose 1-phosphate <=> D-glucose-6-phosphate  (system)
   Genes: PP_3578 or PP_5288

starch degradation V
1. alpha-phosphoglucomutase (PHOSPHOGLUCMUT-RXN), EC 5.4.2.2
   alpha-D-glucopyranose 1-phosphate <=> D-glucose-6-phosphate  (system)
   Genes: PP_3578 or PP_5288

trehalose degradation V
1. alpha-phosphoglucomutase (PHOSPHOGLUCMUT-RXN), EC 5.4.2.2
   alpha-D-glucopyranose 1-phosphate <=> D-glucose-6-phosphate  (system)
   Genes: PP_3578 or PP_5288
2. alpha-D-glucopyranose 6-kinase;ATP:D-glucose 6-phosphotransferase;glucokinase;hexokinase (GLUCOKIN-RXN), EC 2.7.1.1, 2.7.1.2
   ATP + D-Glucose => ADP + D-glucose-6-phosphate + H+  (system)
   Genes: PP_1011

glycogen biosynthesis I (from ADP-D-Glucose)
1. alpha-phosphoglucomutase (PHOSPHOGLUCMUT-RXN), EC 5.4.2.2
   alpha-D-glucopyranose 1-phosphate <=> D-glucose-6-phosphate  (system)
   Genes: PP_3578 or PP_5288

GDP-glucose biosynthesis
1. alpha-phosphoglucomutase (PHOSPHOGLUCMUT-RXN), EC 5.4.2.2
   alpha-D-glucopyranose 1-phosphate <=> D-glucose-6-phosphate  (system)
   Genes: PP_3578 or PP_5288
2. alpha-D-glucopyranose 6-kinase;ATP:D-glucose 6-phosphotransferase;glucokinase;hexokinase (GLUCOKIN-RXN), EC 2.7.1.1, 2.7.1.2
   ATP + D-Glucose => ADP + D-glucose-6-phosphate + H+  (system)
   Genes: PP_1011

peptidoglycan biosynthesis I (meso-diaminopimelate containing)
1. phospho-N-acetylmuramoyl-pentapeptide-transferase (PHOSNACMURPENTATRANS-RXN), EC 2.7.8.13
   UDP-N-acetyl-alpha-D-muramoyl-L-alanyl-gamma-D-glutamyl-meso-2,6-diaminopimeloyl-D-alanyl-D-alanine + di-trans,octa-cis-undecaprenyl phosphate => undecaprenyldiphospho-N-acetylmuramoyl-L-alanyl-gamma-D-glutamyl-meso-2,6-diaminopimeloyl-D-alanyl-D-alanine + UMP  (system)
   Genes: PP_1334
2. N-acetylglucosaminyl transferase (NACGLCTRANS-RXN), EC 2.4.1.227
   undecaprenyldiphospho-N-acetylmuramoyl-L-alanyl-gamma-D-glutamyl-meso-2,6-diaminopimeloyl-D-alanyl-D-alanine + UDP-N-acetyl-alpha-D-glucosamine <=> ditrans,octacis-undecaprenyldiphospho-N-acetyl-(N-acetylglucosaminyl)muramoyl-L-alanyl-gamma-D-glutamyl-meso-2,6-diaminopimeloyl-D-alanyl-D-alanine + H+ + UDP  (system)
   Genes: PP_1337

L-phenylalanine degradation I (aerobic)
1. phenylalanine hydroxylase (PHENYLALANINE-4-MONOOXYGENASE-RXN), EC 1.14.16.1
   oxygen + L-phenylalanine + (6R)-2-amino-6-(1,2-dihydroxypropyl)-5,6,7,8-tetrahydropteridin-4(1H)-one => 4alpha-hydroxy-tetrahydrobiopterin + L-tyrosine  (system)
   Genes: PP_4490

L-tyrosine biosynthesis IV
1. phenylalanine hydroxylase (PHENYLALANINE-4-MONOOXYGENASE-RXN), EC 1.14.16.1
   oxygen + L-phenylalanine + (6R)-2-amino-6-(1,2-dihydroxypropyl)-5,6,7,8-tetrahydropteridin-4(1H)-one => 4alpha-hydroxy-tetrahydrobiopterin + L-tyrosine  (system)
   Genes: PP_4490

1,5-anhydrofructose degradation
1. phosphoglucose isomerase;glucose-6-phosphate isomerase;Glucose-6-phosphate isomerase;glucose 6-phosphate isomerase;phosphohexose isomerase (PGLUCISOM-RXN), EC 5.3.1.9
   D-glucose-6-phosphate <=> beta-D-fructofuranose 6-phosphate  (system)
   Genes: PP_1808 or PP_4701
2. mannose-6-phosphate isomerase;phosphomannose isomerase (MANNPISOM-RXN), EC 5.3.1.8
   D-mannose-6-phosphate <=> beta-D-fructofuranose 6-phosphate  (system)
   Genes: PP_1277 or PP_1776

sorbitol biosynthesis I
1. phosphoglucose isomerase;glucose-6-phosphate isomerase;Glucose-6-phosphate isomerase;glucose 6-phosphate isomerase;phosphohexose isomerase (PGLUCISOM-RXN), EC 5.3.1.9
   D-glucose-6-phosphate <=> beta-D-fructofuranose 6-phosphate  (system)
   Genes: PP_1808 or PP_4701

sucrose degradation III (sucrose invertase)
1. alpha-D-glucopyranose 6-kinase;ATP:D-glucose 6-phosphotransferase;glucokinase;hexokinase (GLUCOKIN-RXN), EC 2.7.1.1, 2.7.1.2
   ATP + D-Glucose => ADP + D-glucose-6-phosphate + H+  (system)
   Genes: PP_1011
2. phosphoglucose isomerase;glucose-6-phosphate isomerase;Glucose-6-phosphate isomerase;glucose 6-phosphate isomerase;phosphohexose isomerase (PGLUCISOM-RXN), EC 5.3.1.9
   D-glucose-6-phosphate <=> beta-D-fructofuranose 6-phosphate  (system)
   Genes: PP_1808 or PP_4701

sucrose biosynthesis III
1. phosphoglucose isomerase;glucose-6-phosphate isomerase;Glucose-6-phosphate isomerase;glucose 6-phosphate isomerase;phosphohexose isomerase (PGLUCISOM-RXN), EC 5.3.1.9
   D-glucose-6-phosphate <=> beta-D-fructofuranose 6-phosphate  (system)
   Genes: PP_1808 or PP_4701

chitin biosynthesis
1. phosphoglucose isomerase;glucose-6-phosphate isomerase;Glucose-6-phosphate isomerase;glucose 6-phosphate isomerase;phosphohexose isomerase (PGLUCISOM-RXN), EC 5.3.1.9
   D-glucose-6-phosphate <=> beta-D-fructofuranose 6-phosphate  (system)
   Genes: PP_1808 or PP_4701

fatty acid elongation -- saturated
1. NADPH-dependent beta-ketoacyl reductase;(3R)-3-hydroxyacyl-[acyl-carrier protein]:NADP+ oxidoreductase;3-oxoacyl-[ACP] reductase (3-OXOACYL-ACP-REDUCT-RXN), EC 2.3.1.86, 2.3.1.85, 1.1.1.100
   3-Oxoacyl-[acyl-carrier protein] + NADPH + H+ => NADP+ + (R)-3-Hydroxyacyl-[acyl-carrier protein]  (system)
   Genes: PP_0581 or PP_1914 or PP_2711 or PP_2783
2. (R)3-hydroxyacyl-[acp]-[acyl-carrier protein]hydro-lyase (trans-Delta2-enoyl-[acyl-carrier-protein]-forming);3-hydroxyacyl-[acp] dehydratase;(3R)-3-hydroxyacyl-[acyl-carrier protein] dehydratase (3-HYDROXYDECANOYL-ACP-DEHYDR-RXN), EC 2.3.1.86, 2.3.1.85, 4.2.1.59
   (R)-3-Hydroxyacyl-[acyl-carrier protein] => trans-2,3-Dehydroacyl-[acyl-carrier protein] + H2O  (system)
   Genes: PP_1602 or PP_4174

L-proline degradation
1. 1-pyrroline-5-carboxylate dehydrogenase;L-glutamate gamma-semialdehyde dehydrogenase;Delta1-pyrroline-5-carboxylate dehydrogenase (RXN-14116), EC 1.2.1.88
   L-glutamate-5-semialdehyde + NAD+ + H2O => L-glutamate + NADH + 2 H+  (system)
   Genes: PP_4947

ethylene biosynthesis II (microbes)
1. 1-pyrroline-5-carboxylate dehydrogenase;L-glutamate gamma-semialdehyde dehydrogenase;Delta1-pyrroline-5-carboxylate dehydrogenase (RXN-14116), EC 1.2.1.88
   L-glutamate-5-semialdehyde + NAD+ + H2O => L-glutamate + NADH + 2 H+  (system)
   Genes: PP_4947

Kdo transfer to lipid IVA II
1. lipid IVA (2-6) 3-deoxy-D-manno-octulosonic acid transferase (KDOTRANS-RXN), EC 2.4.99.12
   CMP-3-deoxy-beta-D-manno-octulosonate + lipid IVA => CMP + alpha-Kdo-(2rarr6)-lipid IVA + H+  (system)
   Genes: PP_4928

Kdo transfer to lipid IVA I
1. lipid IVA (2-6) 3-deoxy-D-manno-octulosonic acid transferase (KDOTRANS-RXN), EC 2.4.99.12
   CMP-3-deoxy-beta-D-manno-octulosonate + lipid IVA => CMP + alpha-Kdo-(2rarr6)-lipid IVA + H+  (system)
   Genes: PP_4928
2. (KDO)-lipid IVA (2-4) 3-deoxy-D-manno-octulosonic acid transferase;KDO transferase (KDOTRANS2-RXN), EC 2.4.99.13
   CMP-3-deoxy-beta-D-manno-octulosonate + alpha-Kdo-(2rarr6)-lipid IVA => CMP + alpha-Kdo-(2->4)-alpha-Kdo-(2->6)-lipid IVA + H+  (system)
   Genes: PP_4928

serotonin degradation
1. 5-hydroxyindole acetaldehyde dehydrogenase (RXN-10780), EC 1.2.1.3
   5-hydroxyindole acetaldehyde + NAD+ + H2O => 5-hydroxyindole acetate + NADH + 2 H+  (system)
   Genes: PP_5120

paspaline biosynthesis
1. geranylgeranyl diohosphate synthase;geranylgeranyl diphosphate synthase;farnesyltranstransferase;geranylgeranyl pyrophosphate synthase;omega,E,E,E-geranyl-geranyl diphosphate synthase;fusicoccadiene synthase (FARNESYLTRANSTRANSFERASE-RXN), EC 2.5.1.29
   isopentenyl diphosphate + (2E,6E)-farnesyl diphosphate => geranylgeranyl diphosphate + diphosphate  (system)
   Genes: PP_0528

methyl phomopsenoate biosynthesis
1. omega,E,E-farnesyl diphosphate synthase;farnesyl pyrophosphate synthase (FPPSYN-RXN), EC 2.5.1.10
   isopentenyl diphosphate + geranyl diphosphate => (2E,6E)-farnesyl diphosphate + diphosphate  (system)
   Genes: PP_0528
2. geranylgeranyl diohosphate synthase;geranylgeranyl diphosphate synthase;farnesyltranstransferase;geranylgeranyl pyrophosphate synthase;omega,E,E,E-geranyl-geranyl diphosphate synthase;fusicoccadiene synthase (FARNESYLTRANSTRANSFERASE-RXN), EC 2.5.1.29
   isopentenyl diphosphate + (2E,6E)-farnesyl diphosphate => geranylgeranyl diphosphate + diphosphate  (system)
   Genes: PP_0528

ophiobolin F biosynthesis
1. geranylgeranyl diohosphate synthase;geranylgeranyl diphosphate synthase;farnesyltranstransferase;geranylgeranyl pyrophosphate synthase;omega,E,E,E-geranyl-geranyl diphosphate synthase;fusicoccadiene synthase (FARNESYLTRANSTRANSFERASE-RXN), EC 2.5.1.29
   isopentenyl diphosphate + (2E,6E)-farnesyl diphosphate => geranylgeranyl diphosphate + diphosphate  (system)
   Genes: PP_0528

fusicoccin A biosynthesis
1. geranylgeranyl diohosphate synthase;geranylgeranyl diphosphate synthase;farnesyltranstransferase;geranylgeranyl pyrophosphate synthase;omega,E,E,E-geranyl-geranyl diphosphate synthase;fusicoccadiene synthase (FARNESYLTRANSTRANSFERASE-RXN), EC 2.5.1.29
   isopentenyl diphosphate + (2E,6E)-farnesyl diphosphate => geranylgeranyl diphosphate + diphosphate  (system)
   Genes: PP_0528

brassicicene C biosynthesis
1. geranylgeranyl diohosphate synthase;geranylgeranyl diphosphate synthase;farnesyltranstransferase;geranylgeranyl pyrophosphate synthase;omega,E,E,E-geranyl-geranyl diphosphate synthase;fusicoccadiene synthase (FARNESYLTRANSTRANSFERASE-RXN), EC 2.5.1.29
   isopentenyl diphosphate + (2E,6E)-farnesyl diphosphate => geranylgeranyl diphosphate + diphosphate  (system)
   Genes: PP_0528

geranylgeranyl diphosphate biosynthesis
1. geranylgeranyl diohosphate synthase;geranylgeranyl diphosphate synthase;farnesyltranstransferase;geranylgeranyl pyrophosphate synthase;omega,E,E,E-geranyl-geranyl diphosphate synthase;fusicoccadiene synthase (FARNESYLTRANSTRANSFERASE-RXN), EC 2.5.1.29
   isopentenyl diphosphate + (2E,6E)-farnesyl diphosphate => geranylgeranyl diphosphate + diphosphate  (system)
   Genes: PP_0528

plaunotol biosynthesis
1. geranylgeranyl diohosphate synthase;geranylgeranyl diphosphate synthase;farnesyltranstransferase;geranylgeranyl pyrophosphate synthase;omega,E,E,E-geranyl-geranyl diphosphate synthase;fusicoccadiene synthase (FARNESYLTRANSTRANSFERASE-RXN), EC 2.5.1.29
   isopentenyl diphosphate + (2E,6E)-farnesyl diphosphate => geranylgeranyl diphosphate + diphosphate  (system)
   Genes: PP_0528

camalexin biosynthesis
1. indole-3-acetonitrile-glutatione conjugate gamma-glutamyl peptidase (RXN-11664)
   2-(glutathione-S-yl)-2-(1H-indol-3-yl)-acetonitrile + H2O => 2-(glycylcystein-S-yl)-2-(1H-indol-3-yl)-acetonitrile + L-glutamate  (system)
   Genes: PP_1842

thiamine diphosphate biosynthesis III (Staphylococcus)
1. thiamine phosphate synthase;thiamine-phosphate diphosphorylase (RXN-12610), EC 2.5.1.3
   4-amino-2-methyl-5-(diphosphomethyl)pyrimidine + 2-(2-carboxy-4-methylthiazol-5-yl)ethyl phosphate + 2 H+ => CO2 + diphosphate + thiamine phosphate  (system)
   Genes: PP_4783

thiamine diphosphate biosynthesis II (Bacillus)
1. thiamine phosphate synthase;thiamine-phosphate diphosphorylase (RXN-12610), EC 2.5.1.3
   4-amino-2-methyl-5-(diphosphomethyl)pyrimidine + 2-(2-carboxy-4-methylthiazol-5-yl)ethyl phosphate + 2 H+ => CO2 + diphosphate + thiamine phosphate  (system)
   Genes: PP_4783
2. thiamine monophosphate kinase;thiamine-monophosphate kinase (THI-P-KIN-RXN), EC 2.7.4.16
   ATP + thiamine phosphate => ADP + thiamine diphosphate  (system)
   Genes: PP_0519

thiamine salvage II
1. thiamine phosphate synthase;thiamine monophosphate pyrophosphorylase;TMP diphosphorylase;thiamine-phosphate diphosphorylase (THI-P-SYN-RXN), EC 2.5.1.3
   4-amino-2-methyl-5-(diphosphomethyl)pyrimidine + H+ + 4-methyl-5-(2-phosphooxyethyl)thiazole => diphosphate + thiamine phosphate  (system)
   Genes: PP_4783
2. thiamine monophosphate kinase;thiamine-monophosphate kinase (THI-P-KIN-RXN), EC 2.7.4.16
   ATP + thiamine phosphate => ADP + thiamine diphosphate  (system)
   Genes: PP_0519

thiamine salvage I
1. thiamine monophosphate kinase;thiamine-monophosphate kinase (THI-P-KIN-RXN), EC 2.7.4.16
   ATP + thiamine phosphate => ADP + thiamine diphosphate  (system)
   Genes: PP_0519

thiamine diphosphate biosynthesis I (E. coli)
1. thiamine monophosphate kinase;thiamine-monophosphate kinase (THI-P-KIN-RXN), EC 2.7.4.16
   ATP + thiamine phosphate => ADP + thiamine diphosphate  (system)
   Genes: PP_0519

lyngbyatoxin biosynthesis
1. lyngbyatoxin A monooxygenase (RXN-17005)
   lyngbyatoxin A + NADPH + oxygen + H+ => lyngbyatoxin B + NADP+ + H2O  (system)
   Genes: PP_1852
2. lyngbyatoxin A monooxygenase (RXN-17006)
   lyngbyatoxin A + NADPH + oxygen + H+ => lyngbyatoxin C + NADP+ + H2O  (system)
   Genes: PP_1852

2-oxoisovalerate decarboxylation to isobutanoyl-CoA
1. dihydrolipoamide dehydrogenase;lipoamide acyltransferase N6-(dihydrolipoyl)lysine:NAD+ oxidoreductase;dihydrolipoyl dehydrogenase (RXN-7719), EC 1.8.1.4
   BCAA-dehydrogenase-DH-lipoyl + NAD+ <=> BCAA-dehydrogenase-lipoyl + NADH + H+  (system)
   Genes: PP_4187 or PP_4404
   Evidence: PMID 13767908, 13471525, 16746974, 10966480
2. lipoamide acyltransferase;dihydrolipoyllysine-residue (2-methylpropanoyl)transferase (2.3.1.168-RXN), EC 2.3.1.168
   BCAA-dehydrogenase-DH-lipoyl + isobutanoyl-CoA <=> BCAA-dehydrogenase-2MP-DH-lipoyl + CoA  (system)
   Genes: PP_4403

ethylene biosynthesis III (microbes)
1. superoxide dismutase (SUPEROX-DISMUT-RXN), EC 1.15.1.1
   2 H+ + 2 superoxide => hydrogen peroxide + oxygen  (system)
   Genes: PP_0915 or PP_0946
2. methionine-glutamine aminotransferase;methionine-oxo-acid transaminase;methionine transaminase (R15-RXN), EC 2.6.1.88
   2-Oxo-carboxylates + L-methionine => Amino-Acids-20 + 4-(methylthio)-2-oxobutanoate  (system)
   Genes: PP_0858

urate conversion to allantoin III
1. factor-independent urate hydroxylase (RXN-18354)
   A(H2) + oxygen + urate => (S)-5-hydroxyisourate + an oxidized electron carrier + H2O  (system)
   Genes: PP_4289

coenzyme B/coenzyme M regeneration
1. coB-coM heterodisulfide oxidoreductase;CoB-CoM heterodisulfide reductase (1.8.98.1-RXN), EC 1.8.98.1
   coenzyme B + methanophenazine + coenzyme M <=> CoB-CoM heterodisulfide + dihydromethanophenazine  (system)
   Genes: PP_0311

L-threonine biosynthesis
1. threonine synthase (THRESYN-RXN), EC 4.2.3.1
   O-phospho-L-homoserine + H2O => phosphate + L-threonine  (system)
   Genes: PP_0662 or PP_1471

acyl-CoA hydrolysis
1. acyl-CoA thioesterase (THIOESTER-RXN), EC 3.1.2.2
   Saturated-Fatty-Acyl-CoA + H2O => CoA + CPD66-39 + H+  (system)
   Genes: PP_2318

S-methyl-5-thio-alpha-D-ribose 1-phosphate degradation II
1. methylthioribose-1-phosphate isomerase;5-methylthioribose-1-phosphate isomerase (5.3.1.23-RXN), EC 5.3.1.23
   S-methyl-5-thio-alpha-D-ribose 1-phosphate => 5-methylthioribulose 1-phosphate  (system)
   Genes: PP_1766
2. O-acetyl-L-homoserine sulfhydrylase;O-acetylhomoserine aminocarboxypropyltransferase (O-ACETYLHOMOSERINE-THIOL-LYASE-RXN), EC 2.5.1.49
   O-acetyl-L-homoserine + methanethiol => acetate + L-methionine + H+  (system)
   Genes: PP_2528

ribose degradation
1. D-ribose pyranase (RXN0-5304), EC 5.4.99.62
   beta-D-ribopyranose <=> beta-D-ribofuranose  (system)
   Genes: PP_2459
2. ribokinase (RIBOKIN-RXN), EC 2.7.1.15
   ATP + alpha-D-ribofuranose => ADP + alpha-D-ribose 5-phosphate + H+  (system)
   Genes: PP_2458

nitric oxide biosynthesis II (mammals)
1. argininosuccinate synthase;arginosuccinate synthetase (ARGSUCCINSYN-RXN), EC 6.3.4.5
   ATP + L-aspartate + L-citrulline => AMP + L-arginino-succinate + diphosphate + H+  (system)
   Genes: PP_1088
2. argininosuccinate lyase;argininosuccinase (ARGSUCCINLYA-RXN), EC 4.3.2.1
   L-arginino-succinate <=> L-arginine + fumarate  (system)
   Genes: PP_0184

juvenile hormone III biosynthesis II
1. farnesal dehydrogenase;farnesal aldehyde (RXN-11619), EC 1.2.1.94
   (2E,6E)-farnesal + NAD+ + H2O => (2E,6E)-farnesoate + NADH + 2 H+  (system)
   Genes: PP_5120
   Evidence: PMID 11598232

juvenile hormone III biosynthesis I
1. farnesal dehydrogenase;farnesal aldehyde (RXN-11619), EC 1.2.1.94
   (2E,6E)-farnesal + NAD+ + H2O => (2E,6E)-farnesoate + NADH + 2 H+  (system)
   Genes: PP_5120
   Evidence: PMID 11598232
2. farnesyl diphosphate phosphatase;farnesyl diphosphate phosphohydrolase (RXN-11776), EC 3.6.1.68
   (2E,6E)-farnesyl diphosphate + H2O => (2E,6E)-farnesyl phosphate + H+ + phosphate  (system)
   Genes: PP_2862
   Evidence: PMID 19168029

N-end rule pathway I (prokaryotic)
1. leucyl-tRNAmdashprotein transferase (RXN-17846), EC 2.3.2.6
   Charged-LEU-tRNAs + (2S)-5-{[amino(iminio)methyl]amino}-2-ammoniopentanoyl => L-leucyl-L-arginyl-Protein + LEU-tRNAs + H+  (system)
   Genes: PP_4005
2. leucyl-tRNAmdashprotein transferase (LEUCYLTRANSFERASE-RXN), EC 2.3.2.6
   Charged-LEU-tRNAs + (2S)-2,6-diammoniohexanoyl => L-leucyl-L-lysyl-Protein + LEU-tRNAs + H+  (system)
   Genes: PP_4005

L-homomethionine biosynthesis
1. methionine-glutamine aminotransferase;methionine-oxo-acid transaminase;methionine transaminase (R15-RXN), EC 2.6.1.88
   2-Oxo-carboxylates + L-methionine => Amino-Acids-20 + 4-(methylthio)-2-oxobutanoate  (system)
   Genes: PP_0858
2. 2-oxo-5-methylthiopentanoate aminotransferase (RXN-2205)
   5-(methylthio)-2-oxopentanoate + Amino-Acids-20 <=> 2-Oxo-carboxylates + L-homomethionine  (system)
   Genes: PP_3511

dimethylsulfoniopropanoate biosynthesis III (algae)
1. methionine-glutamine aminotransferase;methionine-oxo-acid transaminase;methionine transaminase (R15-RXN), EC 2.6.1.88
   2-Oxo-carboxylates + L-methionine => Amino-Acids-20 + 4-(methylthio)-2-oxobutanoate  (system)
   Genes: PP_0858

lipoate biosynthesis and incorporation I
1. octanoyl transferase;LIPoyl ligase 2 (RXN0-947), EC 2.3.1.181
   3-methylcrotonoyl-CoA-carboxylase-lysine + Octanoyl-ACP => Acyl carrier protein + Octanoylated-domains + H+  (system)
   Genes: PP_4801
2. lipoyl synthase (RXN0-949), EC 2.8.1.8
   Octanoylated-domains + 2 Reduced-2Fe-2S-Ferredoxins + 2 S-adenosyl-L-methionine + 2 S-sulfanyl-[sulfur acceptor] => 2 5'-deoxyadenosine + Lipoyl-Protein-N6-lipoyllysine + 2 L-methionine + 2 Oxidized-2Fe-2S-Ferredoxins + 2 Unsulfurated-Sulfur-Acceptors  (system)
   Genes: PP_4800

propene degradation
1. (R)-2-hydroxypropyl-CoM:2-mercaptoethanesulfonate lyase (epoxyalkane-ring-forming) (4.2.99.19-RXN), EC 4.4.1.23
   coenzyme M + (R)-1,2-epoxypropane => 2-(R)-hydroxypropyl-CoM  (system)
   Genes: PP_2698
2. (S)-2-hydroxypropyl-CoM:2-mercaptoethanesulfonate lyase (epoxyalkane-ring-forming) (RXN-8805), EC 4.4.1.23
   coenzyme M + (S)-1,2-epoxypropane => 2-(S)-hydroxypropyl-CoM  (system)
   Genes: PP_2698

(3R)-linalool biosynthesis
1. dimethylallyltranstransferase;geranyl diphosphate synthase;geranylpyrophosphate synthase;geranyl pyrophosphate synthase;dimethylallyltransferase (GPPSYN-RXN), EC 2.5.1.1
   dimethylallyl diphosphate + isopentenyl diphosphate <=> geranyl diphosphate + diphosphate  (system)
   Genes: PP_0528

trans, trans-farnesyl diphosphate biosynthesis
1. dimethylallyltranstransferase;geranyl diphosphate synthase;geranylpyrophosphate synthase;geranyl pyrophosphate synthase;dimethylallyltransferase (GPPSYN-RXN), EC 2.5.1.1
   dimethylallyl diphosphate + isopentenyl diphosphate <=> geranyl diphosphate + diphosphate  (system)
   Genes: PP_0528
2. omega,E,E-farnesyl diphosphate synthase;farnesyl pyrophosphate synthase (FPPSYN-RXN), EC 2.5.1.10
   isopentenyl diphosphate + geranyl diphosphate => (2E,6E)-farnesyl diphosphate + diphosphate  (system)
   Genes: PP_0528

all-trans-farnesol biosynthesis
1. dimethylallyltranstransferase;geranyl diphosphate synthase;geranylpyrophosphate synthase;geranyl pyrophosphate synthase;dimethylallyltransferase (GPPSYN-RXN), EC 2.5.1.1
   dimethylallyl diphosphate + isopentenyl diphosphate <=> geranyl diphosphate + diphosphate  (system)
   Genes: PP_0528
2. omega,E,E-farnesyl diphosphate synthase;farnesyl pyrophosphate synthase (FPPSYN-RXN), EC 2.5.1.10
   isopentenyl diphosphate + geranyl diphosphate => (2E,6E)-farnesyl diphosphate + diphosphate  (system)
   Genes: PP_0528

viridicatumtoxin biosynthesis
1. dimethylallyltranstransferase;geranyl diphosphate synthase;geranylpyrophosphate synthase;geranyl pyrophosphate synthase;dimethylallyltransferase (GPPSYN-RXN), EC 2.5.1.1
   dimethylallyl diphosphate + isopentenyl diphosphate <=> geranyl diphosphate + diphosphate  (system)
   Genes: PP_0528

ipsdienol biosynthesis
1. dimethylallyltranstransferase;geranyl diphosphate synthase;geranylpyrophosphate synthase;geranyl pyrophosphate synthase;dimethylallyltransferase (GPPSYN-RXN), EC 2.5.1.1
   dimethylallyl diphosphate + isopentenyl diphosphate <=> geranyl diphosphate + diphosphate  (system)
   Genes: PP_0528

bisabolene biosynthesis (engineered)
1. dimethylallyltranstransferase;geranyl diphosphate synthase;geranylpyrophosphate synthase;geranyl pyrophosphate synthase;dimethylallyltransferase (GPPSYN-RXN), EC 2.5.1.1
   dimethylallyl diphosphate + isopentenyl diphosphate <=> geranyl diphosphate + diphosphate  (system)
   Genes: PP_0528
2. omega,E,E-farnesyl diphosphate synthase;farnesyl pyrophosphate synthase (FPPSYN-RXN), EC 2.5.1.10
   isopentenyl diphosphate + geranyl diphosphate => (2E,6E)-farnesyl diphosphate + diphosphate  (system)
   Genes: PP_0528

linalool biosynthesis I
1. dimethylallyltranstransferase;geranyl diphosphate synthase;geranylpyrophosphate synthase;geranyl pyrophosphate synthase;dimethylallyltransferase (GPPSYN-RXN), EC 2.5.1.1
   dimethylallyl diphosphate + isopentenyl diphosphate <=> geranyl diphosphate + diphosphate  (system)
   Genes: PP_0528

(3S)-linalool biosynthesis
1. dimethylallyltranstransferase;geranyl diphosphate synthase;geranylpyrophosphate synthase;geranyl pyrophosphate synthase;dimethylallyltransferase (GPPSYN-RXN), EC 2.5.1.1
   dimethylallyl diphosphate + isopentenyl diphosphate <=> geranyl diphosphate + diphosphate  (system)
   Genes: PP_0528

geranyl diphosphate biosynthesis
1. dimethylallyltranstransferase;geranyl diphosphate synthase;geranylpyrophosphate synthase;geranyl pyrophosphate synthase;dimethylallyltransferase (GPPSYN-RXN), EC 2.5.1.1
   dimethylallyl diphosphate + isopentenyl diphosphate <=> geranyl diphosphate + diphosphate  (system)
   Genes: PP_0528

mono-trans, poly-cis decaprenyl phosphate biosynthesis
1. dimethylallyltranstransferase;geranyl diphosphate synthase;geranylpyrophosphate synthase;geranyl pyrophosphate synthase;dimethylallyltransferase (GPPSYN-RXN), EC 2.5.1.1
   dimethylallyl diphosphate + isopentenyl diphosphate <=> geranyl diphosphate + diphosphate  (system)
   Genes: PP_0528

ferrichrome A biosynthesis
1. methylglutaconyl-CoA hydratase;3-methylglutaconyl-CoA hydratase;methylglutaconyl-CoA hydratase, mitochondrial (METHYLGLUTACONYL-COA-HYDRATASE-RXN), EC 4.2.1.18
   (S)-3-hydroxy-3-methylglutaryl-CoA <=> 3-methylglutaconyl-CoA + H2O  (system)
   Genes: PP_4066
2. L-ornithine 5-monooxygenase (RXN-11128), EC 1.14.13.195
   L-ornithine + NADPH + oxygen => N5-hydroxy-L-ornithine + NADP+ + H2O  (system)
   Genes: PP_3796
   Evidence: PMID 8106324

bisphenol A degradation
1. p-hydroxybenzoate hydroxylase;4-hydroxybenzoate hydroxylase (4-HYDROXYBENZOATE-3-MONOOXYGENASE-RXN), EC 1.14.13.2
   4-Hydroxybenzoate + NADPH + oxygen + H+ => protocatechuate + NADP+ + H2O  (system)
   Genes: PP_3537

4-methylphenol degradation to protocatechuate
1. p-hydroxybenzoate hydroxylase;4-hydroxybenzoate hydroxylase (4-HYDROXYBENZOATE-3-MONOOXYGENASE-RXN), EC 1.14.13.2
   4-Hydroxybenzoate + NADPH + oxygen + H+ => protocatechuate + NADP+ + H2O  (system)
   Genes: PP_3537

4-chlorobenzoate degradation
1. p-hydroxybenzoate hydroxylase;4-hydroxybenzoate hydroxylase (4-HYDROXYBENZOATE-3-MONOOXYGENASE-RXN), EC 1.14.13.2
   4-Hydroxybenzoate + NADPH + oxygen + H+ => protocatechuate + NADP+ + H2O  (system)
   Genes: PP_3537

4-hydroxymandelate degradation
1. p-hydroxybenzoate hydroxylase;4-hydroxybenzoate hydroxylase (4-HYDROXYBENZOATE-3-MONOOXYGENASE-RXN), EC 1.14.13.2
   4-Hydroxybenzoate + NADPH + oxygen + H+ => protocatechuate + NADP+ + H2O  (system)
   Genes: PP_3537

putrescine degradation IV
1. aminobutyraldehyde dehydrogenase;4-aminobutyraldehyde dehydrogenase;gamma-aminobutyraldehyde dehydrogenase;4-trimethylaminobutyraldehyde dehydrogenase (AMINOBUTDEHYDROG-RXN), EC 1.2.1.19
   4-aminobutanal + NAD+ + H2O => 4-aminobutanoate + NADH + 2 H+  (system)
   Genes: PP_0708 or PP_1481 or PP_2801

putrescine degradation V
1. polyamine aminotransferase;putrescine aminotransferase (RXN-8)
   putrescine + pyruvate <=> 4-aminobutanal + L-alanine  (system)
   Genes: PP_0596 or PP_2180 or PP_2588 or PP_3718 or PP_5182
2. aminobutyraldehyde dehydrogenase;4-aminobutyraldehyde dehydrogenase;gamma-aminobutyraldehyde dehydrogenase;4-trimethylaminobutyraldehyde dehydrogenase (AMINOBUTDEHYDROG-RXN), EC 1.2.1.19
   4-aminobutanal + NAD+ + H2O => 4-aminobutanoate + NADH + 2 H+  (system)
   Genes: PP_0708 or PP_1481 or PP_2801

4-amino-2-methyl-5-diphosphomethylpyrimidine biosynthesis
1. phosphomethylpyrimidine synthase;HMP-P synthase (PYRIMSYN1-RXN), EC 4.1.99.17
   5-amino-1-(5-phospho-beta-D-ribosyl)imidazole + S-adenosyl-L-methionine => 4-amino-2-methyl-5-(phosphooxymethyl)pyrimidine + carbon monoxide + 5'-deoxyadenosine + formate + L-methionine + 3 H+  (system)
   Genes: PP_4922
2. HMP-P kinase;hydroxymethylpyrimidine phosphate (HMP-P) kinase;4-amino-2-methyl-5-hydroxymethylpyrimidine phosphate kinase;4-amino-2-methyl-5-phosphomethylpyrimidine kinase (PYRIMSYN3-RXN), EC 2.7.4.7
   4-amino-2-methyl-5-(phosphooxymethyl)pyrimidine + ATP => ADP + 4-amino-2-methyl-5-(diphosphomethyl)pyrimidine  (system)
   Genes: PP_3186 or PP_4782

arabidopyrone biosynthesis
1. caffealdehyde 2,3-ring cleavage dioxygenase (RXN-16813)
   caffealdehyde + oxygen => (2E,4Z,6E)-5-formyl-2-hydroxy-8-oxoocta-2,4,6-trienoate + H+  (system)
   Genes: PP_1869
   Evidence: PMID 22923580
2. caffealdehyde 4,5-ring cleavage dioxygenase (RXN-16807)
   caffealdehyde + oxygen => (2E,4Z,5E)-2-hydroxy-7-oxo-(2-oxoethylidene)hepta-2,5-dienoate + H+  (system)
   Genes: PP_1869
   Evidence: PMID 22923580

L-cysteine degradation III
1. 3-mercaptopyruvate sulfurtransferase;3-mercaptopyruvate:cyanide sulfurtransferase (MERCAPYSTRANS-RXN), EC 2.8.1.2
   3-mercaptopyruvate + hydrogen cyanide => thiocyanate + H+ + pyruvate  (system)
   Genes: PP_5118

ferulate degradation
1. feruloyl-coA hydratase;feruloyl-CoA hydratase;4-hydroxy-3-methoxyphenyl--hydroxypropanoyl-CoA hydro-lyase (feruloyl-CoA-forming) (4.2.1.101-RXN), EC 4.2.1.101
   feruloyl-CoA + H2O => 4-hydroxy-3-methoxyphenyl-beta-hydroxypropanoyl-CoA  (system)
   Genes: PP_3358
2. 3-hydroxy-3-(4-hydroxy-3-methoxyphenyl)propanoyl-CoA vanillin-lyase (acetyl-CoA-forming);feruloyl-CoA lyase (4.1.2.41-RXN), EC 4.1.2.41
   4-hydroxy-3-methoxyphenyl-beta-hydroxypropanoyl-CoA => acetyl-CoA + vanillin  (system)
   Genes: PP_3358

capsaicin biosynthesis
1. feruloyl-coA hydratase;feruloyl-CoA hydratase;4-hydroxy-3-methoxyphenyl--hydroxypropanoyl-CoA hydro-lyase (feruloyl-CoA-forming) (4.2.1.101-RXN), EC 4.2.1.101
   feruloyl-CoA + H2O => 4-hydroxy-3-methoxyphenyl-beta-hydroxypropanoyl-CoA  (system)
   Genes: PP_3358
2. 3-hydroxy-3-(4-hydroxy-3-methoxyphenyl)propanoyl-CoA vanillin-lyase (acetyl-CoA-forming);feruloyl-CoA lyase (4.1.2.41-RXN), EC 4.1.2.41
   4-hydroxy-3-methoxyphenyl-beta-hydroxypropanoyl-CoA => acetyl-CoA + vanillin  (system)
   Genes: PP_3358

fatty acid biosynthesis (plant mitochondria)
1. beta-ketoacyl-ACP synthase (RXN-12361)
   2 Malonyl-acyl-carrierprotein- + 2 H+ => Acyl carrier protein + Acetoacetyl-ACP + 2 CO2  (system)
   Genes: PP_3303
2. malonyl CoA-acyl carrier protein transacylase;malonyl-CoA-ACP transacylase;malonyl-CoA:ACP transacylase;[acyl-carrier protein] S-malonyltransferase;[acp] S-malonyltransferase;malonyl CoA-acyl carrier protein transacylase, mitochondrial;malonyl-CoA:[acyl-carrier protein] S-malonyltransferase;[acyl-carrier-protein] S-malonyltransferase (MALONYL-COA-ACP-TRANSACYL-RXN), EC 2.3.1.86, 2.3.1.85, 2.3.1.39
   Acyl carrier protein + malonyl-CoA => CoA + Malonyl-acyl-carrierprotein-  (system)
   Genes: PP_1913

glutathione-peroxide redox reactions
1. glutathione peroxidase (GLUTATHIONE-PEROXIDASE-RXN), EC 1.11.1.9
   2 glutathione + hydrogen peroxide => glutathione disulfide + 2 H2O  (system)
   Genes: PP_0777
2. glutathione reductase (GLUTATHIONE-REDUCT-NADPH-RXN), EC 1.8.1.7
   NADPH + glutathione disulfide + H+ => 2 glutathione + NADP+  (system)
   Genes: PP_3819

pyrimidine ribonucleosides degradation
1. uridine phosphorylase (URPHOS-RXN), EC 2.4.2.2, 2.4.2.3
   phosphate + uridine <=> alpha-D-ribose-1-phosphate + uracil  (system)
   Genes: PP_4248

naphthalene degradation (aerobic)
1. 2-hydroxychromene-2-carboxylate isomerase (RXNN-386), EC 5.99.1.4
   2-hydroxychromene-2-carboxylate => trans-O-hydroxybenzylidenepyruvate  (system)
   Genes: PP_2882

trehalose degradation II (trehalase)
1. alpha-D-glucopyranose 6-kinase;ATP:D-glucose 6-phosphotransferase;glucokinase;hexokinase (GLUCOKIN-RXN), EC 2.7.1.1, 2.7.1.2
   ATP + D-Glucose => ADP + D-glucose-6-phosphate + H+  (system)
   Genes: PP_1011

trehalose degradation IV
1. alpha-D-glucopyranose 6-kinase;ATP:D-glucose 6-phosphotransferase;glucokinase;hexokinase (GLUCOKIN-RXN), EC 2.7.1.1, 2.7.1.2
   ATP + D-Glucose => ADP + D-glucose-6-phosphate + H+  (system)
   Genes: PP_1011

trehalose degradation I (low osmolarity)
1. alpha-D-glucopyranose 6-kinase;ATP:D-glucose 6-phosphotransferase;glucokinase;hexokinase (GLUCOKIN-RXN), EC 2.7.1.1, 2.7.1.2
   ATP + D-Glucose => ADP + D-glucose-6-phosphate + H+  (system)
   Genes: PP_1011

beta-(1,4)-mannan degradation
1. phosphomannomutase;phosphomannose mutase (PHOSMANMUT-RXN), EC 5.4.2.8
   alpha-D-mannose 1-phosphate <=> D-mannose-6-phosphate  (system)
   Genes: PP_1777 or PP_5288
2. mannose-6-phosphate isomerase;phosphomannose isomerase (MANNPISOM-RXN), EC 5.3.1.8
   D-mannose-6-phosphate <=> beta-D-fructofuranose 6-phosphate  (system)
   Genes: PP_1277 or PP_1776

mannitol biosynthesis
1. mannose-6-phosphate isomerase;phosphomannose isomerase (MANNPISOM-RXN), EC 5.3.1.8
   D-mannose-6-phosphate <=> beta-D-fructofuranose 6-phosphate  (system)
   Genes: PP_1277 or PP_1776

beta-1,4-D-mannosyl-N-acetyl-D-glucosamine degradation
1. phosphomannomutase;phosphomannose mutase (PHOSMANMUT-RXN), EC 5.4.2.8
   alpha-D-mannose 1-phosphate <=> D-mannose-6-phosphate  (system)
   Genes: PP_1777 or PP_5288
2. mannose-6-phosphate isomerase;phosphomannose isomerase (MANNPISOM-RXN), EC 5.3.1.8
   D-mannose-6-phosphate <=> beta-D-fructofuranose 6-phosphate  (system)
   Genes: PP_1277 or PP_1776

D-mannose degradation
1. mannose-6-phosphate isomerase;phosphomannose isomerase (MANNPISOM-RXN), EC 5.3.1.8
   D-mannose-6-phosphate <=> beta-D-fructofuranose 6-phosphate  (system)
   Genes: PP_1277 or PP_1776